No description (dengxiao01/model_contorl): Arginine and proline metabolism
Organism: Staphylococcus aureus subsp. aureus N315
11 reactions and 13 genes.
The model file names no subsystems; reactions are grouped by the subsystem or pathway that their identifiers have in BiGG, VMH, KEGG or MetaCyc, so a group may be only a fragment of its pathway.

- carbamoyl phosphate + L-ornithine <=> H(+) + L-citrulline + phosphate in the generic compartment 1. mnxr102137 (EC 2.1.3.3, 2.1.3.6), encoded by arcB;SA2427 or argF;SA1012. Rhea 19513, 19514; KEGG R01398; MetaNetX MNXR102137.
- L-aspartate + ATP + L-citrulline <=> diphosphate + N-(L-Arginino)succinate + AMP in the generic compartment 1. mnxr138060 (EC 6.3.4.5), encoded by argG;SA0822. Rhea 10932, 10933; KEGG R01954; MetaNetX MNXR138060.
- H(+) + fumarate + L-arginine <=> N-(L-Arginino)succinate in the generic compartment 1. mnxr138059 (EC 4.3.2.1), encoded by argH;SA0821. Rhea 24020, 24021; KEGG R01086; MetaNetX MNXR138059.
- NH4(+) + L-citrulline <=> L-arginine + H2O in the generic compartment 1. mnxr154721 (EC 3.5.3.15, 3.5.3.6), encoded by arcA;SA2428. Rhea 19597, 19598; KEGG R00552; MetaNetX MNXR154721.
- (S)-1-pyrroline-5-carboxylate + 2 H(+) + NADPH <=> L-proline + NADP(+) in the generic compartment 1. mnxr102302 (EC 1.5.1.2), encoded by proC;SA1334. Rhea 14109, 14110; KEGG R01251; MetaNetX MNXR102302.
- N-acetyl-L-glutamate 5-semialdehyde + NADP(+) + phosphate <=> N-acetyl-L-glutamyl 5-phosphate + H(+) + NADPH in the generic compartment 1. mnxr95530 (EC 1.2.1.38), encoded by argC;SA0178. Rhea 21588, 21589; KEGG R03443; MetaNetX MNXR95530.
- N-acetyl-L-glutamyl 5-phosphate + ADP <=> ATP + N-acetyl-L-glutamate in the generic compartment 1. mnxr95256 (EC 2.7.2.8), encoded by argB;SA0176. Rhea 14629, 14630; KEGG R02649; MetaNetX MNXR95256.
- acetyl-CoA + L-glutamate <=> H(+) + CoA + N-acetyl-L-glutamate in the generic compartment 1. mnxr190531 (EC 2.3.1.1, 2.3.1.183, 6.3.4.16), encoded by argJ;SA0177. Rhea 24292, 24293; KEGG R00259; MetaNetX MNXR190531.
- S-methyl-5'-thioadenosine + phosphate <=> S-methyl-5-thio-alpha-D-ribose 1-phosphate + adenine in the generic compartment 1. mnxr188451 (EC 2.4.2.28), encoded by SA1030. Rhea 11852, 11853; KEGG R01402; MetaNetX MNXR188451.
- S-methyl-5'-thioadenosine + H2O <=> adenine + 5-(methylsulfanyl)-D-ribose in the generic compartment 1. mnxr191995 (EC 3.2.2.16, 3.2.2.9), encoded by mtnN;SA1427. Rhea 13617, 13618; KEGG R01401; MetaNetX MNXR191995.
- carbamoyl phosphate + 2 H(+) + 2 ADP + L-glutamate + phosphate <=> L-glutamine + 2 ATP + hydrogencarbonate + H2O in the generic compartment 1. mnxr96485 (EC 6.3.4.16, 6.3.5.5), encoded by carA;pyrAA;SA1045 or carB;pyrAB;SA1046. Rhea 18633, 18634; KEGG R00575; MetaNetX MNXR96485.

Genes: arcB;SA2427, argF;SA1012, proC;SA1334, argH;SA0821, argG;SA0822, arcA;SA2428, SA1030, argJ;SA0177, mtnN;SA1427, argB;SA0176, argC;SA0178, carA;pyrAA;SA1045, carB;pyrAB;SA1046